Gut microbiome atlas model msp_0190: Alanine, aspartate and glutamate metabolism
Organism: Bacteroides sp. CAG:530 (metagenomic species pangenome msp_0190)
20 reactions.
The model file names no subsystems; reactions are grouped by the subsystem or pathway that their identifiers have in BiGG, VMH, KEGG or MetaCyc, so a group may be only a fragment of its pathway.

- H2O + 2-Oxoglutaramate => NH3 + 2-Oxoglutarate in the cytosol. 2-Oxoglutaramate amidohydrolase (EC 3.5.1.3), no gene assigned.
- NADPH + 2-Oxoglutarate + L-Glutamine + H+ => NADP + 2 L-Glutamate in the cytosol. L-Glutamate:NADP+ oxidoreductase (transaminating) (EC 1.4.1.13), no gene assigned.
- ATP + NH3 + L-Glutamate => ADP + Phosphate + L-Glutamine + H+ in the cytosol. L-Glutamate:ammonia ligase (ADP-forming) (EC 6.3.1.2), no gene assigned.
- H2O + L-Glutamine => NH3 + L-Glutamate in the cytosol. L-Glutamine amidohydrolase (EC 3.5.1.2, 3.5.1.38, 6.3.5.5), no gene assigned.
- L-Glutamate + H+ => CO2 + GABA in the cytosol. L-Glutamate 1-carboxy-lyase (EC 4.1.1.15, 4.1.1.19), no gene assigned.
- 2-Oxoglutarate + GABA <=> L-Glutamate + 4-Oxobutanoate in the cytosol. 4-Aminobutanoate:2-oxoglutarate aminotransferase (EC 2.6.1.19), no gene assigned.
- 2-Oxoglutarate + L-Aspartate <=> L-Glutamate + Oxaloacetate in the cytosol. L-Aspartate:2-oxoglutarate aminotransferase (EC 2.6.1.1), no gene assigned.
- H2O + ATP + L-Aspartate + L-Glutamine => PPi + AMP + L-Glutamate + L-Asparagine in the cytosol. L-aspartate:L-glutamine amido-ligase (AMP-forming) (EC 6.3.5.4), no gene assigned.
- H2O + L-Asparagine => NH3 + L-Aspartate in the cytosol. L-Asparagine amidohydrolase (EC 3.5.1.1, 3.5.1.38), no gene assigned.
- H2O + O2 + L-Aspartate => NH3 + H2O2 + Oxaloacetate in the cytosol. L-Aspartic acid:oxygen oxidoreductase (deaminating) (EC 1.4.3.2, 1.4.3.16), no gene assigned.
- ATP + NH3 + L-Aspartate => PPi + AMP + L-Asparagine in the cytosol. L-Aspartate:ammonia ligase (AMP-forming) (EC 6.3.1.1), no gene assigned.
- L-Aspartate => NH3 + Fumarate in the cytosol. L-Aspartate ammonia-lyase (EC 3.5.1.38, 4.3.1.1), no gene assigned.
- L-Aspartate <=> D-Aspartate in the cytosol. L-Aspartate racemase (EC 5.1.1.13), no gene assigned.
- ATP + L-Aspartate + Citrulline <=> PPi + AMP + L-Argininosuccinate in the cytosol. L-Citrulline:L-aspartate ligase (AMP-forming) (EC 6.3.4.5), no gene assigned.
- L-Argininosuccinate => L-Arginine + Fumarate in the cytosol. N-(L-Argininosuccinate) arginie-lyase (EC 4.3.2.1), no gene assigned.
- L-Glutamine + D-fructose-6-phosphate => L-Glutamate + D-Glucosamine phosphate in the cytosol. L-Glutamine:D-fructose-6-phosphate aminotransferase (hexose (EC 2.6.1.16), no gene assigned.
- NADPH + NH3 + 2-Oxoglutarate + H+ => H2O + NADP + L-Glutamate in the cytosol. L-Glutamate:NADP+ oxidoreductase (deaminating) (EC 1.4.1.3, 1.4.1.4), no gene assigned.
- H2O + 2-Oxosuccinamate => NH3 + Oxaloacetate in the cytosol. 2-Oxosuccinamate amidohydrolase (EC 3.5.1.3), no gene assigned.
- L-Alanine + Glyoxalate <=> Pyruvate + Glycine in the cytosol. L-Alanine:glyoxylate aminotransferase (EC 2.6.1.44), no gene assigned.
- NADH + NH3 + Pyruvate + H+ => H2O + NAD + L-Alanine in the cytosol. L-Alanine:NAD+ oxidoreductase (deaminating) (EC 1.4.1.1), no gene assigned.